Unassigned in Staphylococcus aureus M1462
Subsystem of AGORA2 Staphylococcus aureus M1462, a genome-scale metabolic model of Staphylococcus aureus M1462, version 2.01. It holds 5 reactions and 4 genes.

reaction | equation | compartment | EC | gene rule | PMID
Propanoate:CoA ligase (AMP-forming) irreversible | ATP + H+ + Propionate → Propinol adenylate + Diphosphate | cytosol | - | U99_RS12855 | -
Propinol Adenylate:Coa Ligase (AMP-Forming) Ec:6.2.1.17 Ec:6.2.1.1 | Propinol adenylate + CoA ⇌ AMP + H+ + Propanoyl-CoA | cytosol | 6.2.1.17 | U99_RS12855 | -
ATP:(R)-Glycerate 3-Phosphotransferase Ec:2.7.1.31 | ATP + D-glycerate → 3-Phospho-D-glycerate + ADP + H+ | cytosol | 2.7.1.31 | U99_RS16155 or U99_RS07705 | -
Isocitrate:NADP+ Oxidoreductase (Decarboxylating) Ec:1.1.1.42 | Isocitrate + NADP+ ⇌ oxalatosuccinate(3-) + H+ + NADPH | cytosol | 1.1.1.42 | U99_RS12660 | -
Oxalosuccinate:NADP+ Oxidoreductase (Decarboxylating) Ec:1.1.1.42 | oxalatosuccinate(3-) + H+ → 2-Oxoglutarate + CO2 | cytosol | 1.1.1.42 | U99_RS12660 | -